BiGGr 562_13783: genome-scale metabolic model of Escherichia coli (genome 562.13783)
A strain model in the BiGGr repository.

The model has 2732 reactions, 1939 metabolites and 1511 genes. Metabolites by compartment: cytosol 1130, periplasm 467, extracellular space 342.
The model file names no subsystems; reactions are grouped by the subsystem or pathway that their identifiers have in BiGG, VMH, KEGG or MetaCyc, so a group may be only a fragment of its pathway.

Subsystems (reactions, genes):
- Transport, Inner Membrane: 365, 290
- Extracellular exchange: 331, 0
- Transport, Outer Membrane Porin: 275, 8
- Glycerophospholipid Metabolism: 246, 25
- Alternate Carbon Metabolism: 233, 222
- Cofactor and Prosthetic Group Biosynthesis: 221, 187
- Nucleotide Salvage Pathway: 150, 102
- Cell Envelope Biosynthesis: 138, 54
- Inorganic Ion Transport and Metabolism: 118, 80
- Lipopolysaccharide Biosynthesis / Recycling: 72, 46
- Transport, Outer Membrane: 58, 27
- Oxidative Phosphorylation: 52, 105
- Membrane Lipid Metabolism: 43, 16
- Arginine and Proline Metabolism: 39, 41
- Murein Recycling: 38, 40
- Purine and Pyrimidine Biosynthesis: 29, 25
- Unassigned: 26, 37
- Tyrosine, Tryptophan, and Phenylalanine Metabolism: 24, 24
- Glycolysis/Gluconeogenesis: 23, 37
- Threonine and Lysine Metabolism: 20, 26
- Glycine and Serine Metabolism: 19, 21
- Methionine Metabolism: 19, 20
- Reactions with no subsystem: 18, 31
- Nitrogen Metabolism: 17, 19
- Valine, Leucine, and Isoleucine Metabolism: 16, 16
- Murein Biosynthesis: 15, 19
- Citric Acid Cycle: 14, 22
- Cysteine Metabolism: 14, 27
- Pentose Phosphate Pathway: 12, 14
- Pyruvate Metabolism: 10, 37
- Histidine Metabolism: 10, 9
- Alanine and Aspartate Metabolism: 9, 13
- Methylglyoxal Metabolism: 9, 11
- Folate Metabolism: 9, 10
- Anaplerotic Reactions: 8, 11
- Metabolite Repair: 8, 2
- Glutamate Metabolism: 6, 9
- Intracellular demand: 6, 0
- Glyoxylate Metabolism: 5, 4
- Biomass and maintenance functions: 4, 2
- tRNA Charging: 1, 1
- Vitamin B6 metabolism: 1, 1
- Lipopolysaccharide Biosynthesis Recycling: 1, 1

Biomass reaction Biomass reaction: 0.000223 (6R)-10-formyltetrahydrofolate(2-) [cytosol] + 2.6e-05 di-mu-sulfido-diiron(2+) [cytosol] + 0.000223 3-(all-trans-octaprenyl)benzene-1,2-diol [cytosol] + 0.00026 tetra-mu3-sulfido-tetrairon(2+) [cytosol] + 0.000223 Flavin adenine dinucleotide oxidized [cytosol] + 0.013894 Two disacharide linked murein units, pentapeptide crosslinked tetrapeptide (A2pm->D-ala) (middle of chain) [periplasm] + 0.075214 Phosphatidylethanolamine (dihexadec-9enoyl, n-C16:1) [periplasm] + 0.513689 L-alanine [cytosol] + 0.000223 (S)-S-adenosyl-L-methionine [cytosol] + 0.295792 L-argininium(1+) [cytosol] + 0.241055 L-asparagine [cytosol] + 0.241055 L-aspartate(1-) [cytosol] + 75.5522 ATP(4-) [cytosol] + 2e-06 biotinate [cytosol] + 0.005205 calcium(2+) [cytosol] + 0.005205 chloride [cytosol] + 0.000576 coenzyme A(4-) [cytosol] + 2.5e-05 cobalt(2+) [cytosol] + 0.133508 CTP(4-) [cytosol] + 0.000709 copper(2+) [cytosol] + 0.09158 L-cysteine zwitterion [cytosol] + 0.026166 dATP(4-) [cytosol] + 0.027017 dCTP(4-) [cytosol] + 0.027017 dGTP(4-) [cytosol] + 0.026166 dTTP(4-) [cytosol] + 0.006715 iron(2+) [cytosol] + 0.007808 iron(3+) [cytosol] + 0.26316 L-glutamine [cytosol] + 0.26316 L-glutamate(1-) [cytosol] + 0.612638 glycine [cytosol] + 0.215096 GTP(4-) [cytosol] + 70.0288 water [cytosol] + 0.094738 L-histidine zwitterion [cytosol] + 0.290529 L-isoleucine zwitterion [cytosol] + 0.195193 potassium(1+) [cytosol] + 0.019456 (KDO)2-lipid IVA(6-) [extracellular space] + 0.450531 L-leucine zwitterion [cytosol] + 0.343161 L-lysinium(1+) [cytosol] + 0.153686 L-methionine [cytosol] + 0.008675 magnesium(2+) [cytosol] + 0.000223 (6R)-5,10-methylenetetrahydrofolate(2-) [cytosol] + 0.000691 manganese(2+) [cytosol] + 7e-06 molybdate [cytosol] + 0.001831 NAD(1-) [cytosol] + 0.000447 NADP(3-) [cytosol] + 0.013013 ammonium [cytosol] + 0.000323 nickel(2+) [cytosol] + 0.063814 1,2-dihexadecanoyl-sn-glycero-3-phosphoethanolamine zwitterion [periplasm] + 0.185265 L-phenylalanine zwitterion [cytosol] + 0.000223 ferroheme b(2-) [cytosol] + 0.221055 L-proline [cytosol] + 0.000223 pyridoxal 5'-phosphate(2-) [cytosol] + 0.000223 riboflavin [cytosol] + 0.215792 L-serine [cytosol] + 0.000223 siroheme(8-) [cytosol] + 0.004338 sulfate [cytosol] + 9.8e-05 succinyl-CoA(5-) [cytosol] + 0.000223 (6S)-5,6,7,8-tetrahydrofolate(2-) [cytosol] + 0.000223 thiamine(1+) diphosphate(3-) [cytosol] + 0.253687 L-threonine zwitterion [cytosol] + 0.056843 L-tryptophan zwitterion [cytosol] + 0.137896 L-tyrosine [cytosol] + 5.5e-05 ditrans,polycis-undecaprenyl diphosphate(3-) [cytosol] + 0.144104 UTP(4-) [cytosol] + 0.423162 L-valine zwitterion [cytosol] + 0.000341 zinc(2+) [cytosol] => 75.3772 ADP(3-) [cytosol] + 75.3772 hydron [cytosol] + 75.3732 hydrogenphosphate [cytosol] + 0.773903 diphosphate(3-) [cytosol]

Biomass reaction Biomass reaction: 0.000223 (6R)-10-formyltetrahydrofolate(2-) [cytosol] + 0.000223 2-demethylmenaquinol-8 [cytosol] + 2.5e-05 di-mu-sulfido-diiron(2+) [cytosol] + 0.000248 tetra-mu3-sulfido-tetrairon(2+) [cytosol] + 0.000223 5-Methyltetrahydrofolate [cytosol] + 0.002944 Cardiolipin (tetrahexadecanoyl, n-C16:0) [periplasm] + 0.00229 Cardiolipin (tetrahexadec-9-enoyl, n-C16:1) [periplasm] + 0.00118 Cardiolipin (tetraoctadec-11-enoyl, n-C18:1) [periplasm] + 0.008151 Core oligosaccharide lipid A [extracellular space] + 0.000223 Flavin adenine dinucleotide oxidized [cytosol] + 0.154187 Glycogen [cytosol] + 3e-06 Lipoate (protein bound) [cytosol] + 7e-06 Molybdopterin cytosine dinucleotide [cytosol] + 7e-06 Molybdopterin guanine dinucleotide [cytosol] + 0.001345 Two linked disacharide tripeptide murein units (uncrosslinked, middle of chain) [periplasm] + 0.000605 Two disacharide linked murein units, tripeptide crosslinked tetrapeptide (A2pm->D-ala) (middle of chain) [periplasm] + 0.005381 Two linked disacharide tetrapeptide murein units (uncrosslinked, middle of chain) [periplasm] + 0.005448 Two disacharide linked murein units, tetrapeptide corsslinked tetrapeptide (A2pm->D-ala) (middle of chain) [periplasm] + 0.000673 Three disacharide linked murein units (tetrapeptide crosslinked tetrapeptide (A2pm->D-ala) & tetrapeptide corsslinked tetrapeptide (A2pm->D-ala)) (middle of chain) [periplasm] + 0.03435 Phosphatidylethanolamine (dihexadec-9enoyl, n-C16:1) [periplasm] + 0.017704 Phosphatidylethanolamine (dioctadec-11-enoyl, n-C18:1) [periplasm] + 0.010599 Phosphatidylglycerol (dihexadecanoyl, n-C16:0) [periplasm] + 0.008244 Phosphatidylglycerol (dihexadec-9-enoyl, n-C16:1) [periplasm] + 0.004249 Phosphatidylglycerol (dioctadec-11-enoyl, n-C18:1) [periplasm] + 0.000279 acetyl-CoA(4-) [cytosol] + 0.000223 cobamamide [cytosol] + 0.499149 L-alanine [cytosol] + 0.000223 (S)-S-adenosyl-L-methionine [cytosol] + 0.28742 L-argininium(1+) [cytosol] + 0.234232 L-asparagine [cytosol] + 0.234232 L-aspartate(1-) [cytosol] + 75.5522 ATP(4-) [cytosol] + 2e-06 biotinate [cytosol] + 0.004952 calcium(2+) [cytosol] + 0.000223 chorismate(2-) [cytosol] + 0.004952 chloride [cytosol] + 0.000168 coenzyme A(4-) [cytosol] + 2.4e-05 cobalt(2+) [cytosol] + 0.129799 CTP(4-) [cytosol] + 0.000674 copper(2+) [cytosol] + 0.088988 L-cysteine zwitterion [cytosol] + 0.024805 dATP(4-) [cytosol] + 0.025612 dCTP(4-) [cytosol] + 0.025612 dGTP(4-) [cytosol] + 0.024805 dTTP(4-) [cytosol] + 0.000223 enterobactin [cytosol] + 0.006388 iron(2+) [cytosol] + 0.007428 iron(3+) [cytosol] + 0.255712 L-glutamine [cytosol] + 0.255712 L-glutamate(1-) [cytosol] + 0.595297 glycine [cytosol] + 0.000223 glutathionate(1-) [cytosol] + 0.209121 GTP(4-) [cytosol] + 70.0288 water [cytosol] + 0.000223 ferroheme o(2-) [cytosol] + 0.092056 L-histidine zwitterion [cytosol] + 0.282306 L-isoleucine zwitterion [cytosol] + 0.18569 potassium(1+) [cytosol] + 0.437778 L-leucine zwitterion [cytosol] + 0.333448 L-lysinium(1+) [cytosol] + 3.1e-05 malonyl-CoA(5-) [cytosol] + 0.149336 L-methionine [cytosol] + 0.008253 magnesium(2+) [cytosol] + 0.000223 (6R)-5,10-methylenetetrahydrofolate(2-) [cytosol] + 0.000658 manganese(2+) [cytosol] + 7e-06 molybdate [cytosol] + 0.000223 menaquinol-8 [cytosol] + 0.001787 NAD(1-) [cytosol] + 4.5e-05 NADH(2-) [cytosol] + 0.000112 NADP(3-) [cytosol] + 0.000335 NADPH(4-) [cytosol] + 0.012379 ammonium [cytosol] + 0.000307 nickel(2+) [cytosol] + 0.044164 1,2-dihexadecanoyl-sn-glycero-3-phosphoethanolamine zwitterion [periplasm] + 0.180021 L-phenylalanine zwitterion [cytosol] + 0.000223 ferroheme b(2-) [cytosol] + 0.214798 L-proline [cytosol] + 0.03327 1,4-butanediammonium [cytosol] + 0.000223 pyridoxal 5'-phosphate(2-) [cytosol] + 0.000223 ubiquinol-8 [cytosol] + 0.000223 riboflavin [cytosol] + 0.209684 L-serine [cytosol] + 0.000223 siroheme(8-) [cytosol] + 0.004126 sulfate [cytosol] + 0.006744 spermidine(3+) [cytosol] + 9.8e-05 succinyl-CoA(5-) [cytosol] + 0.000223 (6S)-5,6,7,8-tetrahydrofolate(2-) [cytosol] + 0.000223 thiamine(1+) diphosphate(3-) [cytosol] + 0.246506 L-threonine zwitterion [cytosol] + 0.055234 L-tryptophan zwitterion [cytosol] + 0.133993 L-tyrosine [cytosol] + 5.5e-05 ditrans,polycis-undecaprenyl diphosphate(3-) [cytosol] + 0.140101 UTP(4-) [cytosol] + 0.411184 L-valine zwitterion [cytosol] + 0.000324 zinc(2+) [cytosol] => 75.3772 ADP(3-) [cytosol] + 75.3772 hydron [cytosol] + 75.3732 hydrogenphosphate [cytosol] + 0.749831 diphosphate(3-) [cytosol]